Generated by homology with MetaCyc database (JunGeng/Microbiota-D3): Entner-Doudoroff pathway II (non-phosphorylative)
Organism: Veillonella parvula DSM 2008
3 reactions and 3 genes.

1. enolase;phosphoglycerate enolase;phosphopyruvate hydratase, EC 4.2.1.11
   2-phospho-D-glycerate <=> phosphoenolpyruvate + H2O  (system)
   Genes: eno

2. pyruvate kinase, EC 2.7.1.40
   ADP + phosphoenolpyruvate + H+ => ATP + pyruvate  (system)
   Genes: pyk

3. pyruvate synthase;pyruvate:ferredoxin oxidoreductase;pyruvate ferredoxin oxidoreductase;pyruvate-ferredoxin oxidoreductase, EC 1.2.7.1
   coenzyme A + 2 Oxidized-ferredoxins + pyruvate <=> acetyl-CoA + CO2 + H+ + 2 Reduced-ferredoxins  (system)
   Genes: nifJ